One subsystem of AGORA2 Salmonella enterica subsp enterica serovar Enteritidis str 653049 13 19, a genome-scale metabolic model of Salmonella enterica subsp enterica serovar Enteritidis str 653049 13 19, version 2.01: 21 reactions and 39 genes.

1. Aminoacetone:Oxygen Oxidoreductase (Deaminating) (Flavin-Containing), EC 1.4.3.21, 1.4.3.4, 1.4.3.6
   ammonioacetone + H2O + O2 => Hydrogen peroxide + methylglyoxal + Ammonium  (cytosol)
   Genes: WP_001094307.1

2. aspartate kinase, irreversible
   L-aspartate + ATP => 4-Phospho-L-aspartate + ADP  (cytosol)
   Genes: 984229.3.3781.peg or 984229.3.4109.peg or 984229.3.488.peg

3. aspartate-semialdehyde dehydrogenase, EC 1.2.1.11
   L-Aspartate 4-semialdehyde + NADP+ + phosphate <=> 4-Phospho-L-aspartate + H+ + NADPH  (cytosol)
   Genes: 984229.3.2487_2.peg

4. Choline sulfate sulfohydrolase, EC 3.1.6.6
   Choline sulfate + H2O => Choline + H+ + sulfate  (cytosol)
   Genes: SEEE1319_RS38015

5. choline dehydrogenase, EC 1.1.1.-, 1.1.1.1
   Choline + NAD+ => betaine aldehyde + H+ + NADH  (cytosol)
   Genes: WP_000152558.1 or WP_000864924.1 or SEEE1319_RS27730 or SEEE1319_RS27440 or SEEE1319_RS40750 or WP_000645184.1

6. homoserine dehydrogenase (NADH), EC 1.1.1.3
   L-homoserine + NAD+ <=> L-Aspartate 4-semialdehyde + H+ + NADH  (cytosol)
   Genes: 984229.3.4109_1.peg or 984229.3.488_1.peg

7. homoserine dehydrogenase (NADPH), EC 1.1.1.3
   L-homoserine + NADP+ <=> L-Aspartate 4-semialdehyde + H+ + NADPH  (cytosol)
   Genes: 984229.3.4109.peg or 984229.3.488.peg

8. homoserine kinase, EC 2.7.1.39
   ATP + L-homoserine => ADP + H+ + O-phosphonato-L-homoserine(2-)  (cytosol)
   Genes: 984229.3.4110_6.peg

9. Threonine Synthase, EC 4.2.3.1
   H2O + O-phosphonato-L-homoserine(2-) => phosphate + L-threonine  (cytosol)
   Genes: 984229.3.4111.peg

10. Threonine aldolase
   L-threonine => Acetaldehyde + Glycine  (cytosol)
   Genes: 984229.3.1691.peg

11. glycine-cleavage complex, EC 1.4.4.2
   Glycine + H+ + Lipoylprotein => S-Aminomethyldihydrolipoylprotein + CO2  (cytosol)
   Genes: SEEE1319_RS44910 or WP_001266937.1

12. glycine cleavage complex, EC 2.1.2.10
   S-Aminomethyldihydrolipoylprotein + 5,6,7,8-Tetrahydrofolate => Dihydrolipolprotein + 5,10-Methylenetetrahydrofolate + Ammonium  (cytosol)
   Genes: (SEEE1319_RS44915 and SEEE1319_RS44920) or (SEEE1319_RS43170 or WP_001028590.1)

13. glycine-cleavage complex, EC 1.8.1.4
   Dihydrolipolprotein + NAD+ => H+ + Lipoylprotein + NADH  (cytosol)
   Genes: (SEEE1319_RS44915 and SEEE1319_RS44910) or unknown genes and SEEE1319_RS44915) or WP_000972965.1

14. Glycine Hydroxymethyltransferase, Reversible, EC 2.1.2.1
   L-serine + 5,6,7,8-Tetrahydrofolate <=> Glycine + H2O + 5,10-Methylenetetrahydrofolate  (cytosol)
   Genes: 984229.3.3279.peg or 984229.3.493.peg

15. glycine C-acetyltransferase irreversible
   Acetyl-CoA + Glycine => L-2-amino-3-oxobutanoic acid + CoA  (cytosol)
   Genes: 984229.3.2677_4.peg

16. L-threonine dehydrogenase, EC 1.1.1.103
   NAD+ + L-threonine => L-2-amino-3-oxobutanoic acid + H+ + NADH  (cytosol)
   Genes: 984229.3.2676.peg

17. L-Threonine Deaminase, EC 4.3.1.19
   L-threonine => 2-Oxobutanoate + Ammonium  (cytosol)
   Genes: 984229.3.269_3.peg or 984229.3.4601_2.peg

18. O-carbamoyl-L-serine ammonia-lyase (decarboxylating; pyruvate-forming)
   H2O + H+ + O-Carbamoyl-L-serine <=> CO2 + 2 Ammonium + Pyruvate  (cytosol)
   Genes: WP_000626384.1 or WP_000443206.1 or WP_000624273.1

19. Phosphoserine Transaminase, EC 2.6.1.52
   3-phosphonatooxypyruvate(3-) + L-glutamate => 2-Oxoglutarate + O-Phospho-L-serine  (cytosol)
   Genes: 984229.3.1650_2.peg

20. Phosphoserine Phosphatase (L-Serine), EC 3.1.3.3
   H2O + O-Phospho-L-serine => phosphate + L-serine  (cytosol)
   Genes: 984229.3.3193_4.peg or 984229.3.4086_4.peg or 984229.3.4087_4.peg

21. d_Serine deaminase, EC 4.3.1.18
   D-serine => Ammonium + Pyruvate  (cytosol)
   Genes: WP_000427986.1 or SEEE1319_RS37300

Subsystem: Glycine, serine, alanine, and threonine metabolism